1262845.0 (lanl/friendlyNets): Valine, leucine and isoleucine degradation
Organism: Clostridium sp. CAG:91
5 reactions and 3 genes.
The model file names no subsystems; reactions are grouped by the subsystem or pathway that their identifiers have in BiGG, VMH, KEGG or MetaCyc, so a group may be only a fragment of its pathway.

1. Propanoyl-CoA:carbon-dioxide ligase (ADP-forming) (rxn01355_c0), EC 6.4.1.3
   Propionyl-CoA + H2CO3 + ATP -> D-methylmalonyl-CoA + ADP + Phosphate + H+  (cytosol)
   Genes: CDD01646.1

2. L-Isoleucine:2-oxoglutarate aminotransferase (rxn01575_c0), EC 2.6.1.42
   L-Isoleucine + 2-Oxoglutarate <-> 3MOP + L-Glutamate  (cytosol)
   Genes: CDD02110.1

3. L-Valine:2-oxoglutarate aminotransferase (rxn00903_c0), EC 2.6.1.42, 2.6.1.6
   L-Valine + 2-Oxoglutarate <-> L-Glutamate + 3-Methyl-2-oxobutanoate  (cytosol)
   Genes: CDD02110.1

4. L-Leucine:2-oxoglutarate aminotransferase (rxn00806_c0), EC 2.6.1.42, 2.6.1.6, 2.6.1.67
   2-Oxoglutarate + L-Leucine <-> 4MOP + L-Glutamate  (cytosol)
   Genes: CDD02110.1

5. acetyl-CoA:propanoyl-CoA 2-C-acetyltransferase (rxn00676_c0), EC 2.3.1.16, 2.3.1.9
   Acetyl-CoA + Propionyl-CoA <-> 2-Methylacetoacetyl-CoA + CoA  (cytosol)
   Genes: CDD01264.1

Genes: CDD01646.1, CDD02110.1, CDD01264.1